One subsystem of KBase model GCF_000014805.1, a genome-scale metabolic model of Aeromonas hydrophila subsp. hydrophila ATCC 7966: 3 reactions and 4 genes.
The model file names no subsystems; reactions are grouped by the subsystem or pathway that their identifiers have in BiGG, VMH, KEGG or MetaCyc, so a group may be only a fragment of its pathway.

- ATP + Acetate ⇌ ADP + Acetylphosphate in the cytosol. ATP:acetate phosphotransferase (EC 2.7.2.1, 2.7.2.15), encoded by AHA_RS18120 and AHA_RS04485.
- Phosphate + Acetyl-CoA ⇌ CoA + Acetylphosphate in the cytosol. acetyl-CoA:phosphate acetyltransferase (EC 2.3.1.8), encoded by pta.
- O2 + 2-Oxoglutarate + Taurine → CO2 + Succinate + Sulfite + Aminoacetaldehyde in the cytosol. Taurine, 2-oxoglutarate:O2 oxidoreductase (sulfite-forming) (EC 1.14.11.17), encoded by tauD.

Subsystem: Taurine and hypotaurine metabolism